Novobiocin biosynthesis - Campylobacter coli OR12
KEGG pathway ccoo00401
Organism: Campylobacter coli OR12 (Prokaryotes > Bacteria > Campylobacterota > Campylobacter)
Derived from the reference map by orthology, which does not show that the pathway is active here.
Class: Metabolism > Biosynthesis of other secondary metabolites

Reactions:
* L-Tyrosine <=> 3-(4-Hydroxyphenyl)pyruvate. L-Tyrosine + 2-Oxoglutarate <=> 3-(4-Hydroxyphenyl)pyruvate + L-Glutamate (R00734, EC 2.6.1.1, 2.6.1.9). Catalysed by aspartate aminotransferase: ATE51_02124; histidinol-phosphate aminotransferase: hisC (ATE51_03582).
* Prephenate => 3-(4-Hydroxyphenyl)pyruvate. Prephenate + NAD+ <=> 3-(4-Hydroxyphenyl)pyruvate + CO2 + NADH + H+ (R01728, EC 1.3.1.12). Catalysed by prephenate dehydrogenase: tyrA (ATE51_04202).
